A KEGG organism pathway
Organism: Prosthecochloris sp. HL-130-GSB (Prokaryotes > Bacteria > Chlorobiota > Prosthecochloris)
Genes are placed on KEGG's reference pathway by orthology. The organism may not use every step.

Reaction sequence 1 (genes listed for only part of it):
1. L-Valine <=> 3-Methyl-2-oxobutanoic acid. L-Valine + 2-Oxoglutarate <=> 3-Methyl-2-oxobutanoic acid + L-Glutamate (R01214, EC 2.6.1.42). Catalysed by branched-chain amino acid aminotransferase: B9H02_02540.
2. 3-Methyl-2-oxobutanoic acid => 2-Dehydropantoate. 5,10-Methylenetetrahydrofolate + 3-Methyl-2-oxobutanoic acid + H2O <=> Tetrahydrofolate + 2-Dehydropantoate (R01226, EC 2.1.2.11). Catalysed by 3-methyl-2-oxobutanoate hydroxymethyltransferase: B9H02_04315.
3. 2-Dehydropantoate <=> (R)-Pantoate. Reaction R02472. No gene is listed for this step.
4. New starting compound: L-Aspartate => beta-Alanine. L-Aspartate <=> beta-Alanine + CO2 (R00489, EC 4.1.1.11). Catalysed by aspartate 1-decarboxylase: B9H02_01780.
5. (R)-Pantoate + beta-Alanine => Pantothenate. ATP + (R)-Pantoate + beta-Alanine <=> AMP + Diphosphate + Pantothenate (R02473, EC 6.3.2.1). Catalysed by pantoate--beta-alanine ligase: B9H02_02360.

Further reactions:
* D-4'-Phosphopantothenate => (R)-4'-Phosphopantothenoyl-L-cysteine. CTP + D-4'-Phosphopantothenate + L-Cysteine <=> CMP + Diphosphate + (R)-4'-Phosphopantothenoyl-L-cysteine (R04231, EC 6.3.2.5). Catalysed by phosphopantothenoylcysteine decarboxylase / phosphopantothenate---cysteine ligase: B9H02_01560.
* (R)-4'-Phosphopantothenoyl-L-cysteine => Pantetheine 4'-phosphate. (R)-4'-Phosphopantothenoyl-L-cysteine <=> Pantetheine 4'-phosphate + CO2 (R03269, EC 4.1.1.36). Catalysed by phosphopantothenoylcysteine decarboxylase / phosphopantothenate---cysteine ligase: B9H02_01560.
* Pantetheine 4'-phosphate <=> Dephospho-CoA. ATP + Pantetheine 4'-phosphate <=> Diphosphate + Dephospho-CoA (R03035, EC 2.7.7.3). Catalysed by pantetheine-phosphate adenylyltransferase: B9H02_04745.
* Pantothenate => D-4'-Phosphopantothenate. ATP + Pantothenate <=> ADP + D-4'-Phosphopantothenate (R03018, EC 2.7.1.33). Catalysed by type III pantothenate kinase: B9H02_04095.
* 3-Aminopropanal => beta-Alanine. 3-Aminopropanal + NAD+ + H2O <=> beta-Alanine + NADH + H+ (R00904, EC 1.2.1.3). Catalysed by aldehyde dehydrogenase (NAD+): B9H02_09630.
* CoA + Apo-[acyl-carrier protein] => Acyl-carrier protein + Adenosine 3',5'-bisphosphate. CoA + Apo-[acyl-carrier protein] <=> Adenosine 3',5'-bisphosphate + Acyl-carrier protein (R01625, EC 2.7.8.7). Catalysed by holo-[acyl-carrier protein] synthase: B9H02_00965.
* Pyruvate => (S)-2-Acetolactate. (S)-2-Acetolactate + CO2 <=> 2 Pyruvate (R00226, EC 2.2.1.6). Catalysed by acetolactate synthase I/II/III large subunit: B9H02_07740; acetolactate synthase I/III small subunit: B9H02_07745.
* (S)-2-Acetolactate => (R)-2,3-Dihydroxy-3-methylbutanoate. (R)-2,3-Dihydroxy-3-methylbutanoate + NADP+ <=> (S)-2-Acetolactate + NADPH + H+ (R04439, EC 1.1.1.86). Catalysed by ketol-acid reductoisomerase: B9H02_07750.
* (R)-2,3-Dihydroxy-3-methylbutanoate => 3-Methyl-2-oxobutanoic acid. (R)-2,3-Dihydroxy-3-methylbutanoate <=> 3-Methyl-2-oxobutanoic acid + H2O (R04441, EC 4.2.1.9). Catalysed by dihydroxy-acid dehydratase: B9H02_07735.
* Pantetheine => Pantetheine 4'-phosphate. ATP + Pantetheine <=> ADP + Pantetheine 4'-phosphate (R02971, EC 2.7.1.33). Catalysed by type III pantothenate kinase: B9H02_04095.
* N-((R)-Pantothenoyl)-L-cysteine => (R)-4'-Phosphopantothenoyl-L-cysteine. ATP + N-((R)-Pantothenoyl)-L-cysteine <=> ADP + (R)-4'-Phosphopantothenoyl-L-cysteine (R04391, EC 2.7.1.33). Catalysed by type III pantothenate kinase: B9H02_04095.

This pathway is Pantothenate and CoA biosynthesis - Prosthecochloris sp. HL-130-GSB.
KEGG pathway prs00770
Class: Metabolism > Metabolism of cofactors and vitamins

Modules complete in this genome:
* Valine/isoleucine biosynthesis, pyruvate => valine / 2-oxobutanoate => isoleucine (M00019)
